Cofactor and Prosthetic Group Biosynthesis in Alistipes obesi
Subsystem of EMBL GEMs Alistipes obesi, a genome-scale metabolic model of Alistipes obesi. It holds 66 reactions and 55 genes.
The model file names no subsystems; reactions are grouped by the subsystem or pathway that their identifiers have in BiGG, VMH, KEGG or MetaCyc, so a group may be only a fragment of its pathway.

- 4-amino-4-deoxychorismate → 4-Aminobenzoate + H+ + Pyruvate in the cytosol. 4-aminobenzoate synthase (EC 4.1.3.38), encoded by WP_019129836.1.
- Glyceraldehyde 3-phosphate + H+ + Pyruvate → CO2 + 1-deoxy-D-xylulose 5-phosphate in the cytosol. 1-deoxy-D-xylulose 5-phosphate synthase (EC 2.2.1.7), encoded by WP_026074986.1.
- 1-deoxy-D-xylulose 5-phosphate + H+ + NADPH → 2-C-methyl-D-erythritol 4-phosphate + NADP+ in the cytosol. 1-deoxy-D-xylulose reductoisomerase (EC 1.1.1.267), encoded by WP_019129973.1.
- 2-C-methyl-D-erythritol 4-phosphate + CTP + H+ → 4-(cytidine 5'-diphospho)-2-C-methyl-D-erythritol + Diphosphate in the cytosol. 2-C-methyl-D-erythritol 4-phosphate cytidylyltransferase (EC 2.7.7.60), encoded by WP_019129293.1.
- 4-(cytidine 5'-diphospho)-2-C-methyl-D-erythritol + ATP → 2-phospho-4-(cytidine 5'-diphospho)-2-C-methyl-D-erythritol + ADP + H+ in the cytosol. 4-(cytidine 5'-diphospho)-2-C-methyl-D-erythritol kinase (EC 2.7.1.148), encoded by WP_019129310.1.
- 2-phospho-4-(cytidine 5'-diphospho)-2-C-methyl-D-erythritol → 2-C-methyl-D-erythritol 2,4-cyclodiphosphate + CMP in the cytosol. 2-C-methyl-D-erythritol 2,4-cyclodiphosphate synthase (EC 4.6.1.12), encoded by ispF.
- 1-deoxy-D-xylulose 5-phosphate + NAD+ + O-Phospho-4-hydroxy-L-threonine → CO2 + H+ + 2 H2O + NADH + Pyridoxine 5'-phosphate + Phosphate in the cytosol. Pyridoxine 5'-phosphate synthase, encoded by WP_019130308.1 and WP_026075135.1.
- H2O + Pyridoxine 5'-phosphate → Phosphate + Pyridoxine in the cytosol. Pyridoxine 5-phosphate phosphatase (EC 3.1.3.74), encoded by WP_019129336.1 or WP_019130478.1.
- L-Aspartate + H+ → Beta-Alanine + CO2 in the cytosol. Aspartate 1-decarboxylase (EC 4.1.1.15), encoded by panD.
- Beta-Alanine + ATP + (R)-Pantoate → AMP + H+ + (R)-Pantothenate + Diphosphate in the cytosol. Pantothenate synthase (EC 6.3.2.1), encoded by WP_019129236.1.
- ATP + (R)-Pantothenate → D-4'-Phosphopantothenate + ADP + H+ in the cytosol. Pantothenate kinase (EC 2.7.1.33), encoded by udk or FMF02_RS02840.
- L-Aspartate + O2 → H+ + Hydrogen peroxide + Iminoaspartate in the cytosol. L-aspartate oxidase (EC 1.4.3.16), no gene assigned.
- Dihydroxyacetone phosphate + Iminoaspartate → 2 H2O + Phosphate + Quinolinate in the cytosol. Quinolinate synthase (EC 2.5.1.72), encoded by WP_019130757.1.
- 2 H+ + 5-Phospho-alpha-D-ribose 1-diphosphate + Quinolinate → CO2 + Nicotinate D-ribonucleotide + Diphosphate in the cytosol. Nicotinate-nucleotide diphosphorylase (carboxylating) (EC 2.4.2.19), encoded by WP_019131388.1.
- D-Ribulose 5-phosphate → 3,4-dihydroxy-2-butanone 4-phosphate + Formate + H+ in the cytosol. 3,4-Dihydroxy-2-butanone-4-phosphate synthase (EC 4.1.99.12), encoded by FMF02_RS12385.
- 4-(1-D-Ribitylamino)-5-aminouracil + 3,4-dihydroxy-2-butanone 4-phosphate → 6,7-Dimethyl-8-(1-D-ribityl)lumazine + 2 H2O + Phosphate in the cytosol. Riboflavin synthase (EC 2.5.1.78), encoded by ribH or (WP_019129326.1 and ribH).
- 2 6,7-Dimethyl-8-(1-D-ribityl)lumazine → 4-(1-D-Ribitylamino)-5-aminouracil + Riboflavin in the cytosol. Riboflavin synthase (EC 2.5.1.9), encoded by ribH or (WP_019129326.1 and ribH).
- ATP + Riboflavin → ADP + FMN + H+ in the cytosol. Riboflavin kinase (EC 2.7.1.26), encoded by WP_019129521.1 or FMF02_RS00780.
- ATP + FMN + H+ → FAD + Diphosphate in the cytosol. FMN adenylyltransferase (EC 2.7.7.2), encoded by WP_019129521.1 or FMF02_RS00780.
- ATP + Dihydropteroate + L-Glutamate → ADP + 7,8-Dihydrofolate + H+ + Phosphate in the cytosol. Dihydrofolate synthase (EC 6.3.2.17), encoded by FMF02_RS06860.
- 7,8-Dihydrofolate + H+ + NADPH ⇌ NADP+ + 5,6,7,8-Tetrahydrofolate in the cytosol. Dihydrofolate reductase (EC 1.5.1.3), encoded by WP_019130367.1.
- H+ + 1-hydroxy-2-methyl-2-(E)-butenyl 4-diphosphate + NADH → Dimethylallyl diphosphate + H2O + NAD+ in the cytosol. 1-hydroxy-2-methyl-2-(E)-butenyl 4-diphosphate reductase (dmpp) (EC 1.17.1.2), encoded by rpsA or FMF02_RS06090.
- Dimethylallyl diphosphate + Isopentenyl diphosphate → Geranyl diphosphate + Diphosphate in the cytosol. Dimethylallyltranstransferase (EC 2.5.1.1), encoded by WP_019130616.1 or WP_019130714.1.
- Geranyl diphosphate + Isopentenyl diphosphate → Farnesyl diphosphate + Diphosphate in the cytosol. Geranyltranstransferase (EC 2.5.1.10), encoded by WP_019130616.1 or WP_019130714.1.
- Farnesyl diphosphate + 5 Isopentenyl diphosphate → All-trans-Octaprenyl diphosphate + 5 Diphosphate in the cytosol. Octaprenyl pyrophosphate synthase (EC 2.5.1.90), encoded by WP_019130616.1.
- 1,4-Dihydroxy-2-naphthoate + H+ + All-trans-Octaprenyl diphosphate → 2-Demethylmenaquinol 8 + CO2 + Diphosphate in the cytosol. 1,4-dihydroxy-2-naphthoate octaprenyltransferase (EC 2.5.1.74), encoded by FMF02_RS08320 and WP_026074707.1.
- 2-Demethylmenaquinol 8 + S-Adenosyl-L-methionine → S-Adenosyl-L-homocysteine + H+ + Menaquinol 8 in the cytosol. S-adenosylmethione:2-demthylmenaquinole methyltransferase (menaquinone 8) (EC 2.1.1.163), encoded by ubiE.
- Farnesyl diphosphate + 8 Isopentenyl diphosphate → 8 Diphosphate + Undecaprenyl diphosphate in the cytosol. Undecaprenyl diphosphate synthase (EC 2.5.1, 2.5.1.31, 2.5.1.), encoded by WP_026075136.1.
- Isopentenyl diphosphate ⇌ Dimethylallyl diphosphate in the cytosol. Isopentenyl-diphosphate D-isomerase (EC 5.3.3.2), encoded by WP_019131493.1.
- D-Erythrose 4-phosphate + H2O + NAD+ ⇌ 4-Phospho-D-erythronate + 2 H+ + NADH in the cytosol. Erythrose 4-phosphate dehydrogenase (EC 1.2.1.72), encoded by gap.
- 4-Phospho-D-erythronate + NAD+ ⇌ H+ + NADH + 2-Oxo-3-hydroxy-4-phosphobutanoate in the cytosol. Erythronate 4-phosphate (4per) dehydrogenase (EC 1.1.1.290), encoded by WP_019131551.1.
- L-Glutamate + 2-Oxo-3-hydroxy-4-phosphobutanoate ⇌ 2-Oxoglutarate + O-Phospho-4-hydroxy-L-threonine in the cytosol. O-Phospho-4-hydroxy-L-threonine:2-oxoglutarate aminotransferase (EC 2.6.1.52), encoded by WP_019129425.1.
- H2O + O-Phospho-4-hydroxy-L-threonine → 4-Hydroxy-L-threonine + Phosphate in the cytosol. 4-Hydroxy-L-threonine synthase (EC 4.2.3.1), encoded by WP_019130052.1.
- 4-Hydroxy-L-threonine + ATP → ADP + H+ + O-Phospho-4-hydroxy-L-threonine in the cytosol. 4-Hydroxy-L-threonine kinase (EC 2.7.1), no gene assigned.
- ATP + GDP → AMP + H+ + Guanosine 3',5'-bis(diphosphate) in the cytosol. GDP diphosphokinase (EC 2.7.6.5), encoded by WP_019129390.1.
- H2O + Guanosine 3',5'-bis(diphosphate) → GDP + Diphosphate in the cytosol. Guanosine-3',5'-bis(diphosphate) 3'-diphosphatase (EC 3.1.7.2), encoded by WP_019129390.1 or WP_019129474.1.
- GTP + H2O → 2-Amino-4-hydroxy-6-(erythro-1,2,3-trihydroxypropyl)dihydropteridine triphosphate + Formate + H+ in the cytosol. GTP cyclohydrolase I (EC 3.5.4.16), encoded by folE.
- 2-Amino-4-hydroxy-6-(erythro-1,2,3-trihydroxypropyl)dihydropteridine triphosphate + H2O → Dihydroneopterin monophosphate + H+ + Diphosphate in the cytosol. Dihydroneopterin triphosphate pyrophosphatase (EC 3.6.1.67), encoded by WP_019131056.1.
- Dihydroneopterin monophosphate + H2O → Dihydroneopterin + Phosphate in the cytosol. Dihydroneopterin monophosphate dephosphorylase (EC 3.6.1.-), encoded by WP_019131056.1 or FMF02_RS02890.
- GTP + 3 H2O → 2,5-Diamino-6-(ribosylamino)-4-(3H)-pyrimidinone 5'-phosphate + Formate + 2 H+ + Diphosphate in the cytosol. GTP cyclohydrolase II (25drapp) (EC 3.5.4.25), encoded by FMF02_RS12385.
- 2,5-Diamino-6-(ribosylamino)-4-(3H)-pyrimidinone 5'-phosphate + H+ + H2O → 5-Amino-6-(5'-phosphoribosylamino)uracil + Ammonium in the cytosol. Diaminohydroxyphosphoribosylaminopryrimidine deaminase (25drapp) (EC 3.5.4.26), no gene assigned.
- 5-Amino-6-(5'-phosphoribosylamino)uracil + H+ + NADPH → 5-Amino-6-(5'-phosphoribitylamino)uracil + NADP+ in the cytosol. 5-amino-6-(5-phosphoribosylamino)uracil reductase (EC 1.1.1.193), no gene assigned.
- 5-Amino-6-(5'-phosphoribitylamino)uracil + H2O → 4-(1-D-Ribitylamino)-5-aminouracil + Phosphate in the cytosol. Pyrimidine phosphatase (EC 3.1.3.-), no gene assigned.
- ATP + GTP → AMP + Guanosine 3'-diphosphate 5'-triphosphate + H+ in the cytosol. GTP diphosphokinase (EC 2.7.6.5), encoded by WP_019129390.1.
- Guanosine 3'-diphosphate 5'-triphosphate + H2O → GTP + Diphosphate in the cytosol. Guanosine 3'-diphosphate 5'-triphosphate 3'-diphosphatase (EC 3.1.7.2), encoded by WP_019129390.1 or WP_019129474.1.
- H+ + 1-hydroxy-2-methyl-2-(E)-butenyl 4-diphosphate + NADH → H2O + Isopentenyl diphosphate + NAD+ in the cytosol. 1-hydroxy-2-methyl-2-(E)-butenyl 4-diphosphate reductase (ipdp) (EC 1.17.1.2), encoded by rpsA or FMF02_RS06090.
- 3-Methyl-2-oxobutanoate + H2O + 5,10-Methylenetetrahydrofolate → 2-Dehydropantoate + 5,6,7,8-Tetrahydrofolate in the cytosol. 3-methyl-2-oxobutanoate hydroxymethyltransferase (EC 2.1.2.11), encoded by panB.
- 2-Dehydropantoate + H+ + NADPH → NADP+ + (R)-Pantoate in the cytosol. 2-dehydropantoate 2-reductase (EC 1.1.1.169), no gene assigned.
- H2O + NAD+ → AMP + 2 H+ + NMN in the cytosol. NAD diphosphatase (EC 3.6.1.9), encoded by WP_019129341.1.
- ATP + H+ + NMN → NAD+ + Diphosphate in the cytosol. Nicotinamide-nucleotide adenylyltransferase (EC 2.7.7.18), encoded by WP_019129422.1.
- ATP + NAD+ → ADP + H+ + NADP+ in the cytosol. NAD kinase (EC 2.7.1.23), encoded by FMF02_RS04260.
- ATP + Deamino-NAD+ + Ammonium → AMP + H+ + NAD+ + Diphosphate in the cytosol. NAD synthase (nh3) (EC 6.3.1.5), encoded by WP_019131371.1 or WP_026075020.1.
- O-Succinylbenzoyl-CoA → CoA + 1,4-Dihydroxy-2-naphthoate in the cytosol. Naphthoate synthase (EC 4.1.3.36), no gene assigned.
- N-((R)-4-Phosphopantothenoyl)-L-cysteine + H+ → CO2 + Pantetheine 4'-phosphate in the cytosol. Phosphopantothenoylcysteine decarboxylase (EC 4.1.1.36), no gene assigned.
- ATP + H+ + Pantetheine 4'-phosphate → Dephospho-CoA + Diphosphate in the cytosol. Pantetheine-phosphate adenylyltransferase (EC 2.7.7.3), encoded by coaD.
- ATP + Dephospho-CoA → ADP + CoA + H+ in the cytosol. Dephospho-CoA kinase (EC 2.7.1.24), encoded by WP_034780049.1 or WP_081584239.1.
- ATP + N Ribosylnicotinamide C11H15N2O5 → ADP + H+ + NMN in the cytosol. Ribosylnicotinamide kinase (EC 2.7.1.22), encoded by WP_019129623.1.
- ATP + Thiamin → ADP + H+ + Thiamin monophosphate in the cytosol. Thiamine kinase (EC 2.7.1.89), encoded by WP_019129850.1.
- ATP + Thiamin monophosphate → ADP + Thiamine diphosphate in the cytosol. Thiamine-phosphate kinase (EC 2.7.4.16), encoded by WP_026074865.1.
- D-Alanine + Pyridoxal 5'-phosphate → Pyridoxamine 5'-phosphate + Pyruvate in the cytosol. D-alanine transaminase, encoded by glyA.
- H2O + Pyridoxamine 5'-phosphate → Phosphate + Pyridoxamine in the cytosol. Hypothetical enyme (EC 3.1.3.74), encoded by WP_019130478.1.
- L-Alanine + Pyridoxal 5'-phosphate → Pyridoxamine 5'-phosphate + Pyruvate in the cytosol. Alanine transaminase, encoded by glyA.
- 2 [4Fe-4S] iron-sulfur cluster + 2 H+ + Hydrogen peroxide → 2 [3Fe-4S] damaged iron-sulfur cluster + 2 Fe3+ + 2 H2O in the cytosol. Iron-sulfur cluster damage (peroxide, spontaneous), spontaneous (no gene).
- [3Fe-4S] damaged iron-sulfur cluster + Fe2+ → [4Fe-4S] iron-sulfur cluster in the cytosol. Iron-sulfur cluster repair, encoded by WP_034779375.1.
- ATP + Pyridoxal → ADP + H+ + Pyridoxal 5'-phosphate in the cytosol. Pyridoxal kinase (EC 2.7.1.35), no gene assigned.
- H2O + Pyridoxal 5'-phosphate → Phosphate + Pyridoxal in the cytosol. Pyridoxal 5-phosphate phosphatase (EC 3.1.3.74), encoded by WP_019129336.1 or WP_019130478.1.